1-Acyl-sn-glycero-3-phosphoglycerol (N-C16:0) metabolism (SMP0678187)

Organism: Aromatoleum aromaticum
Category: Metabolite Pathway / Metabolic
Propagated by homology from SMP0653502

Description
The metabolism of 1-Acyl-sn-glycero-3-phosphoethanolamine compounds represents a tightly coordinated sequence of biosynthetic and degradative processes that connect lipid metabolism with central carbon pathways such as glycolysis. The pathway typically begins with the formation of glycerol 3-phosphate, generated through the NADPH-dependent reduction of dihydroxyacetone phosphate (DHAP) by glycerol-3-phosphate dehydrogenase, linking the lipid pathway to glycolytic intermediates. This glycerol 3-phosphate then serves as a foundational scaffold for phospholipid biosynthesis. In the first acylation step, glycerol-3-phosphate acyltransferase transfers an acyl group from a corresponding acyl-CoA (such as lauroyl-, myristoyl-, or palmitoyl-CoA) to the sn-1 position, producing a lysophosphatidic acid (LysoPA) species. A second acyl chain, typically unsaturated, is added at the sn-2 position by 1-acylglycerol-3-phosphate O-acyltransferase, forming a fully acylated phosphatidic acid (PA). This PA is then activated by CDP-diglyceride synthetase using cytidine triphosphate (CTP) to yield CDP-diacylglycerol (CDP-DG), a key intermediate in the biosynthesis of phospholipids. Through the action of phosphatidylserine synthase, L-serine is incorporated to form phosphatidylserine (PS), which is subsequently decarboxylated by phosphatidylserine decarboxylase to produce phosphatidylethanolamine (PE). This PE can then undergo N-acylation of its ethanolamine headgroup, catalyzed by phospholipase A1, which transfers an additional acyl group (often saturated) from an acyl-CoA to form 1-Acyl-sn-glycero-3-phosphoethanolamine (N-acyl-PE). At this point, the N-acyl-PE molecule may function as a membrane-associated signaling or structural lipid. However, it can also be routed back into central metabolism. Glycerophosphoryl diester phosphodiesterase hydrolyzes the compound to yield 1-acyl-sn-glycerol 3-phosphate, ethanolamine, and a proton. The liberated ethanolamine is further catabolized by ethanolamine ammonia-lyase, which converts it into acetaldehyde and ammonia. Acetaldehyde is then oxidized by acetaldehyde dehydrogenase in the presence of NAD⁺ and Coenzyme A to form acetyl-CoA, a core metabolic intermediate that feeds directly into the TCA cycle or glycolysis via the acetyl-CoA.